One subsystem of AGORA2 Escherichia coli EC1862, a genome-scale metabolic model of Escherichia coli EC1862, version 2.01: 12 reactions and 21 genes.

- S-Alkyl-L-cysteine S-oxide <=> 2-aminoacrylic acid + Alkyl sulfenate in the cytosol. S-Alkyl-L-cysteine S-oxide alkyl-sulfenate-lyase, encoded by BE33_RS07420 or WP_001302355.1.
- 2 Aryl thiol + Hydroperoxide <=> H2O + alcohol + Oxidized thiol-containing reductant (R-S-S-R) in the cytosol. thiol-containing-reductant:hydroperoxide oxidoreductase, encoded by WP_000152320.1 or WP_001068682.1.
- H2O + S-Methyl-3-phospho-1-thio-D-glycerate <=> H+ + S-Methyl-1-thio-D-glycerate + phosphate in the cytosol. S-Methyl-3-phospho-1-thio-D-glycerate phosphohydrolase, encoded by BE33_RS05755 or WP_000032691.1.
- phosphate + Sulfoacetaldehyde => Acetyl phosphate + H+ + Sulfite in the cytosol. Sulfoacetaldehyde acetyltransferase (EC 2.3.3.15), encoded by BE33_RS23325 or WP_001285914.1.
- 5 H+ + 3 NADPH + Sulfite => 3 H2O + Hydrogen sulfide + 3 NADP+ in the cytosol. sulfite reductase (NADPH2) (EC 1.8.1.2), encoded by 1005547.3.3431_14.peg or 1005547.3.3432_15.peg.
- 2 Reduced glutathione + thiosulfate(2-) <=> Oxidized glutathione + Hydrogen sulfide + Sulfite in the cytosol. Thiosulfate thiol sulfurtransferase, encoded by WP_000144581.1. MetaNetX MNXR84885.
- hydrogen cyanide + thiosulfate(2-) <=> H+ + Sulfite + thiocyanate in the cytosol. Thiosulfate Sulfurtransferase (EC 2.8.1.1), encoded by BE33_RS05555. MetaNetX MNXR68599.
- ATP + GTP + H2O + sulfate => 5-adenylyl sulfate(2-) + GDP + phosphate + Diphosphate in the cytosol. Sulfate adenyltransferase (EC 2.7.7.4), encoded by (BE33_RS08755 or WP_000372111.1) and BE33_RS08760. MetaNetX MNXR69878.
- 2-Oxoglutarate + O2 + Taurine => Aminoacetaldehyde + CO2 + H+ + Sulfite + Succinate in the cytosol. Taurine dioxygenase (EC 1.14.11.17), encoded by BE33_RS23150. MetaNetX MNXR69939.
- Reduced FMN + O2 + Taurine => Aminoacetaldehyde + FMN + H2O + H+ + Sulfite in the cytosol. FMN-dependent monooxygenase taurine, encoded by WP_000055981.1 or BE33_RS20210. MetaNetX MNXR82821.
- H2O + Phosphoadenosine phosphosulfate + Reduced thioredoxin => AMP + 2 H+ + phosphate + Sulfite + Oxidized thioredoxin in the cytosol. AMP,sulfite:thioredoxin-disulfide oxidoreductase(adenosine-5-phosphosulfate-forming) (EC 1.8.4.10), encoded by unknown gene and BE33_RS08705. MetaNetX MNXR81713.
- H+ + NADPH + Oxidized thioredoxin <=> NADP+ + Reduced thioredoxin in the cytosol. Thioredoxin reductase (EC 1.8.1.9), encoded by BE33_RS20435 or WP_000537418.1. MetaNetX MNXR84310.

Genes: BE33_RS07420, WP_001302355.1, WP_000152320.1, WP_001068682.1, BE33_RS05755, WP_000032691.1, BE33_RS08705, BE33_RS23325, WP_001285914.1, BE33_RS08755, WP_000372111.1, BE33_RS08760, 1005547.3.3431_14.peg, 1005547.3.3432_15.peg, BE33_RS23150, WP_000055981.1, BE33_RS20210, BE33_RS05555, BE33_RS20435, WP_000537418.1, WP_000144581.1

Subsystem: Sulfur metabolism